Pentose and glucuronate interconversions in Lacticaseibacillus paracasei subsp. paracasei Lpp120
Subsystem of Lactobacillus paracasei subsp. paracasei Lpp120 (Tjmoutinho/Lactobacillus), a genome-scale metabolic model of Lacticaseibacillus paracasei subsp. paracasei Lpp120. It holds 7 reactions and 8 genes.
The model file names no subsystems; reactions are grouped by the subsystem or pathway that their identifiers have in BiGG, VMH, KEGG or MetaCyc, so a group may be only a fragment of its pathway.

1. D-xylose aldose-ketose-isomerase (rxn01044_c), EC 5.3.1.5
   Xylose <=> D-Lyxulose  (cytosol)
   Genes: 1256223_._3_._peg_._2399

2. UTP:alpha-D-glucose-1-phosphate uridylyltransferase (rxn00213_c), EC 2.7.7.9
   UTP + Glucose-1-phosphate <=> PPi + UDP-glucose  (cytosol)
   Genes: 1256223_._3_._peg_._2195

3. rxn05122 (rxn05122_c), EC 3.2.1.67
   H2O + Digalacturonate <=> 2 D-Galacturonate  (cytosol)
   Genes: 1256223_._3_._peg_._1196

4. L-ribulose-5-phosphate 3-epimerase (rxn02321_c), EC 5.-.-.-, 5.1.3.1, 5.1.3.22
   L-ribulose-5-phosphate <=> L-Xylulose 5-phosphate  (cytosol)
   Genes: 1256223_._3_._peg_._1839 or 1256223_._3_._peg_._2343

5. L-Arabitol:NADP+ 1-oxidoreductase (rxn01291_c), EC 1.1.1.21
   NADP + L-Lyxitol <=> NADPH + H+ + L-Arabinose  (cytosol)
   Genes: 1256223_._3_._peg_._1242

6. L-Arabinose aldose-ketose-isomerase (rxn01292_c), EC 5.3.1.4
   L-Arabinose <=> L-Ribulose  (cytosol)
   Genes: 1256223_._3_._peg_._638

7. L-xylulose 1-phosphate glycolaldehyde-lyase (glycerone-phosphate-forming) (rxn01308_c), EC 4.1.2.19
   L-Xylulose 1-phosphate <=> Glycerone-phosphate + Glycolaldehyde  (cytosol)
   Genes: 1256223_._3_._peg_._1934

Genes: 1256223_._3_._peg_._638, 1256223_._3_._peg_._2399, 1256223_._3_._peg_._2195, 1256223_._3_._peg_._1196, 1256223_._3_._peg_._1839, 1256223_._3_._peg_._2343, 1256223_._3_._peg_._1242, 1256223_._3_._peg_._1934